Phenylalanine, tyrosine and tryptophan biosynthesis in Liquorilactobacillus nagelii DSM 13675
Subsystem of Lactobacillus nagelii DSM 13675 (Tjmoutinho/Lactobacillus), a genome-scale metabolic model of Liquorilactobacillus nagelii DSM 13675. It holds 10 reactions and 9 genes.
The model file names no subsystems; reactions are grouped by the subsystem or pathway that their identifiers have in BiGG, VMH, KEGG or MetaCyc, so a group may be only a fragment of its pathway.

1. (1S,2R)-1-C-(indol-3-yl)glycerol 3-phosphate D-glyceraldehyde-3-phosphate-lyase (rxn01682_c), EC 4.1.2.8, 4.2.1.20
   Indoleglycerol phosphate <-> Glyceraldehyde3-phosphate + indol  (cytosol)
   Genes: 1122150_._3_._peg_._887 and 1122150_._3_._peg_._888

2. L-serine hydro-lyase (adding indole; L-tryptophan-forming) (rxn00474_c), EC 4.2.1.122, 4.2.1.20
   L-Serine + indol -> H2O + L-Tryptophan  (cytosol)
   Genes: 1122150_._3_._peg_._887 and 1122150_._3_._peg_._888

3. ATP:shikimate 3-phosphotransferase (rxn01739_c), EC 2.7.1.71
   ATP + Shikimate <-> ADP + H+ + 3-phosphoshikimate  (cytosol)
   Genes: 1122150_._3_._peg_._2034

4. 5-O-(1-Carboxyvinyl)-3-phosphoshikimate phosphate-lyase (chorismate-forming) (rxn01255_c), EC 4.2.3.5
   5-O--1-Carboxyvinyl-3-phosphoshikimate -> Phosphate + Chorismate  (cytosol)
   Genes: 1122150_._3_._peg_._2038

5. L-arogenate:2-oxoglutarate aminotransferase (rxn01270_c), EC 2.6.1.57, 2.6.1.78
   Oxaloacetate + Pretyrosine <-> L-Aspartate + Prephenate  (cytosol)
   Genes: 1122150_._3_._peg_._1034

6. Prephenate:NAD+ oxidoreductase(decarboxylating) (rxn01268_c), EC 1.3.1.12
   NAD + Prephenate -> NADH + CO2 + p-hydroxyphenylpyruvate  (cytosol)
   Genes: 1122150_._3_._peg_._2035

7. Prephenate:NADP+ oxidoreductase(decarboxylating) (rxn01269_c), EC 1.3.1.13
   NADP + Prephenate -> NADPH + CO2 + p-hydroxyphenylpyruvate  (cytosol)
   Genes: 1122150_._3_._peg_._2035

8. Phosphoenolpyruvate:D-erythrose-4-phosphate C-(1-carboxyvinyl)transferase (phosphate hydrolysing, 2-carboxy-2-oxoethyl-forming) (rxn01332_c), EC 2.5.1.54, 4.1.2.15
   H2O + Phosphoenolpyruvate + D-Erythrose4-phosphate -> Phosphate + DAHP  (cytosol)
   Genes: 1122150_._3_._peg_._849

9. 2-Dehydro-3-deoxy-D-arabino-heptonate 7-phosphate phosphate-lyase (cyclyzing) (rxn02212_c), EC 4.2.3.4
   DAHP -> Phosphate + 5-Dehydroquinate  (cytosol)
   Genes: 1122150_._3_._peg_._850

10. 3-Dehydroquinate hydro-lyase (rxn02213_c), EC 4.2.1.10
   5-Dehydroquinate -> H2O + 3-Dehydroshikimate  (cytosol)
   Genes: 1122150_._3_._peg_._846

Genes: 1122150_._3_._peg_._887, 1122150_._3_._peg_._888, 1122150_._3_._peg_._2034, 1122150_._3_._peg_._2035, 1122150_._3_._peg_._850, 1122150_._3_._peg_._2038, 1122150_._3_._peg_._1034, 1122150_._3_._peg_._846, 1122150_._3_._peg_._849